iEC55989_1330 (pascalaldo/bigg_models_data): Glycine and Serine Metabolism
Organism: an organism or community that the file does not name
14 reactions and 14 genes.
The model file names no subsystems; reactions are grouped by the subsystem or pathway that their identifiers have in BiGG, VMH, KEGG or MetaCyc, so a group may be only a fragment of its pathway.

1. D-serine dehydrogenase
   NADP+ + D-Serine <=> 2-Aminomalonate semialdehyde + H+ + NADPH  (cytosol)
   Genes: EC55989_1680

2. L-serine dehydrogenase, EC 1.1.1.276
   NADP+ + L-Serine <=> 2-Aminomalonate semialdehyde + H+ + NADPH  (cytosol)
   Genes: EC55989_1680

3. glycerate kinase, EC 2.7.1.165, 2.7.1.31
   ATP + (R)-Glycerate => D-Glycerate 2-phosphate + ADP + H+  (cytosol)
   Genes: EC55989_3542

4. N-methyltryptophan oxidase, EC 1.5.3.2
   N-Methyltryptophan + H2O + O2 => Formaldehyde + Hydrogen peroxide + L-Tryptophan  (cytosol)
   Genes: EC55989_1172

5. phosphoglycerate dehydrogenase, EC 1.1.1.95
   3-Phospho-D-glycerate + NAD+ => 3-Phosphohydroxypyruvate + H+ + NADH  (cytosol)
   Genes: EC55989_3200

6. phosphoserine transaminase, EC 2.6.1.52
   3-Phosphohydroxypyruvate + L-Glutamate => 2-Oxoglutarate + O-Phospho-L-serine  (cytosol)
   Genes: EC55989_0952

7. phosphoserine phosphatase (L-serine), EC 3.1.3.3
   H2O + O-Phospho-L-serine => Phosphate + L-Serine  (cytosol)
   Genes: EC55989_5050

8. glycine hydroxymethyltransferase, reversible, EC 2.1.2.1
   L-Serine + 5,6,7,8-Tetrahydrofolate <=> Glycine + H2O + 5,10-Methylenetetrahydrofolate  (cytosol)
   Genes: EC55989_2837

9. glycine C-acetyltransferase, EC 2.3.1.29, 2.3.1.37
   Acetyl-CoA + Glycine <=> L-2-Amino-3-oxobutanoate + CoA  (cytosol)
   Genes: EC55989_4084

10. L-serine deaminase, EC 4.3.1.15, 4.3.1.17, 4.3.1.19
   L-Serine => Ammonium + Pyruvate  (cytosol)
   Genes: EC55989_3529 or EC55989_1987 or EC55989_1987 or EC55989_4178

11. phospho-L-serine phosphatase (periplasmic), EC 3.1.3.3
   H2O + O-Phospho-L-serine => Phosphate + L-Serine  (periplasm)
   Genes: EC55989_4549

12. sarcosine oxidase, EC 1.5.3.1
   H2O + O2 + Sarcosine => Formaldehyde + Glycine + Hydrogen peroxide  (cytosol)
   Genes: EC55989_1172

13. D-serine deaminase, EC 4.3.1.18
   D-Serine => Ammonium + Pyruvate  (cytosol)
   Genes: EC55989_2659

14. L-threonine dehydrogenase, EC 1.1.1.103
   NAD+ + L-Threonine => L-2-Amino-3-oxobutanoate + H+ + NADH  (cytosol)
   Genes: EC55989_4083